One subsystem of AGORA2 Bacillus mycoides DSM 2048, a genome-scale metabolic model of Bacillus mycoides DSM 2048, version 2.01: 4 reactions and 2 genes.

1. carbamate hydro-lyase, EC 4.2.1.104
   Cyanate + Water -> Carbamate  (cytosol)
   Genes: g.2087.peg.4000
   MetaNetX MNXR17227

2. carbamate hydro-lyase, EC 4.2.1.104
   Carbamate + 2 proton <-> Carbon dioxide + Ammonium  (cytosol)
   Genes: g.2087.peg.4000
   MetaNetX MNXR81877

3. nitric oxide dioxygenase, EC 1.14.12.17
   Nicotinamide adenine dinucleotide - reduced + 2 Nitric oxide + 2 O2 -> proton + Nicotinamide adenine dinucleotide + 2 Nitrate  (cytosol)
   Genes: 526997.3.1642_88.peg
   MetaNetX MNXR3849

4. nitric oxide dioxygenase, EC 1.14.12.17
   Nicotinamide adenine dinucleotide phosphate - reduced + 2 Nitric oxide + 2 O2 -> proton + Nicotinamide adenine dinucleotide phosphate + 2 Nitrate  (cytosol)
   Genes: 526997.3.1642_88.peg
   MetaNetX MNXR3850

Subsystem: Nitrogen metabolism